Phosphatidylcholine Biosynthesis PC(22:1(13Z)/18:2(9Z,12Z)) (SMP0131176, PW132844)

Organism: Mus musculus
Category: Metabolite Pathway / Metabolic
Propagated by homology from PW015703

Summary
Phosphatidylcholines (PC) are a class of phospholipids that incorporate a phosphocholine headgroup into a diacylglycerol backbone. They are the most abundant phospholipid in eukaryotic cell membranes and has both structural and signalling roles. In eukaryotes, there exist two phosphatidylcholine biosynthesis pathways: the Kennedy pathway and the methylation pathway. The Kennedy pathway begins with the direct phosphorylation of free choline into phosphocholine followed by conversion into CDP-choline and subsequently phosphatidylcholine. It is the major synthesis route in animals. The methylation pathway involves the 3 successive methylations of phosphatidylethanolamine to form phosphatidylcholine. The first reaction of the Kennedy pathway involves the cytosol-localized enzyme choline/ethanolamine kinase catalyzing the conversion of choline into phosphocholine. Second, choline-phosphate cytidylyltransferase, localized to the endoplasmic reticulum membrane, catalyzes the conversion of phosphocholine to CDP-choline. Last, choline/ethanolaminephosphotransferase catalyzes phosphatidylcholine biosynthesis from CDP-choline. It requires either magnesium or manganese ions as cofactors. A parallel Kennedy pathway forms phosphatidylethanolamine from ethanolamine - the only difference being a different enzyme, ethanolamine-phosphate cytidylyltransferase, catalyzing the second step. Phosphatidylethanolamine is also synthesized from phosphatidylserine in the mitochondrial membrane by phosphatidylserine decarboxylase. Phosphatidylethanolamine funnels into the methylation pathway in which phosphatidylethanolamine N-methyltransferase (PEMT) then catalyzes three sequential N-methylation steps to convert phosphatidylethanolamine to phosphatidylcholine. PEMT uses S-adenosyl-L-methionine as a methyl donor.

Reactions among these elements
1. Ethanolamine + Adenosine triphosphate => O-Phosphoethanolamine + Adenosine diphosphate + Hydrogen Ion; enzyme: Choline/ethanolamine kinase (Chka)
2. Cytidine triphosphate + O-Phosphoethanolamine => Pyrophosphate + CDP-ethanolamine; enzyme: Ethanolamine-phosphate cytidylyltransferase (Pcyt2)
3. CDP-ethanolamine + DG(22:1(13Z)/18:2(9Z,12Z)/0:0) => Cytidine monophosphate + PE(22:1(13Z)/18:2(9Z,12Z)); enzyme: Choline/ethanolaminephosphotransferase
4. S-Adenosylmethionine + PE(22:1(13Z)/18:2(9Z,12Z)) => S-Adenosylhomocysteine + PE-NMe(22:1(13Z)/18:2(9Z,12Z)); enzyme: Phosphatidylethanolamine N-methyltransferase
5. PE-NMe(22:1(13Z)/18:2(9Z,12Z)) + S-Adenosylmethionine => PE-NMe2(22:1(13Z)/18:2(9Z,12Z)) + S-Adenosylhomocysteine; enzyme: Phosphatidylethanolamine N-methyltransferase
6. S-Adenosylmethionine + PE-NMe2(22:1(13Z)/18:2(9Z,12Z)) => S-Adenosylhomocysteine + PC(22:1(13Z)/18:2(9Z,12Z)); enzyme: Phosphatidylethanolamine N-methyltransferase
7. Choline + Adenosine triphosphate => Phosphorylcholine + Adenosine diphosphate; enzyme: Choline/ethanolamine kinase (Chka)
8. Phosphorylcholine + Cytidine triphosphate + Hydrogen Ion => CDP-Choline + Pyrophosphate; enzyme: Choline-phosphate cytidylyltransferase (Pcyt1a)
9. CDP-Choline + DG(22:1(13Z)/18:2(9Z,12Z)/0:0) => Cytidine monophosphate + Hydrogen Ion + PC(22:1(13Z)/18:2(9Z,12Z)); enzyme: Choline/ethanolaminephosphotransferase
10. PS(22:1(13Z)/18:2(9Z,12Z)) => PE(22:1(13Z)/18:2(9Z,12Z)) + Carbon dioxide; enzyme: Phosphatidylserine decarboxylase

Proteins
Ethanolamine-phosphate cytidylyltransferase (Pcyt2, Q922E4); Phosphatidylethanolamine N-methyltransferase (Pemt, Q61907); Phosphatidylethanolamine N-methyltransferase (Pemt, Q8R0I1); Choline-phosphate cytidylyltransferase; Choline/ethanolamine kinase; Choline/EthanolaminePhosphoTransferase

Genes in the diagram
Chka, Cept1

Metabolites
Adenosine diphosphate; Adenosine triphosphate; Carbon dioxide; CDP-Choline; CDP-ethanolamine; Choline; Cytidine monophosphate; Cytidine triphosphate; DG(22:1(13Z)/18:2(9Z,12Z)/0:0); Ethanolamine; Hydrogen Ion; O-Phosphoethanolamine; PC(22:1(13Z)/18:2(9Z,12Z)); PE(22:1(13Z)/18:2(9Z,12Z)); PE-NMe(22:1(13Z)/18:2(9Z,12Z)); PE-NMe2(22:1(13Z)/18:2(9Z,12Z)); Phosphorylcholine; PS(22:1(13Z)/18:2(9Z,12Z)); Pyrophosphate; S-Adenosylhomocysteine; S-Adenosylmethionine

References
PMID 8307580, PMID 7918629, PMID 9148929, PMID 15489334, PMID 21183079, PMID 9714798, PMID 10706593, PMID 19468303